One subsystem of Path2Models BMID000000140645, a genome-scale metabolic model of Bacillus pumilus (strain SAFR-032): 6 reactions and 13 genes.
The model assigns no subsystems; reactions are grouped by the KEGG pathway of their KEGG reaction, so a group may be only a fragment of its pathway. Arrows are two-way because the pipeline did not curate directions.

1. R03898, EC 4.2.1.35
   H2O + citraconate(2-) <=> D-erythro-3-methylmalate(2-)  (intracellular)
   Genes: leuD or leuC

2. (2R,3S)-3-methylmalate:NAD+ oxidoreductase, EC 1.1.1.85, 1.1.1.n5
   NADH(2-) + CO(2) + 2-oxobutanoate <=> D-erythro-3-methylmalate(2-) + NAD(+)  (intracellular)
   Genes: leuB

3. (R)-2-Methylmalate hydro-lyase, EC 4.2.1.35
   H2O + citraconate(2-) <=> D-citramalate(2-)  (intracellular)
   Genes: leuD or leuC

4. pyruvate:pyruvate acetaldehydetransferase (decarboxylating), EC 2.2.1.6, 4.1.3.18
   H(+) + 2 pyruvate <=> CO(2) + 2-acetyllactate  (intracellular)
   Genes: ilvN or ilvB or alsS or MetaCyc_GH6N_2528_MONOMER or MetaCyc_GH6N_2529_MONOMER or MetaCyc_GH6N_3353_MONOMER

5. 2-Acetolactate carboxy-lyase, EC 4.1.1.5
   H(+) + 2-acetyllactate <=> CO(2) + (R)-acetoin  (intracellular)
   Genes: budA or MetaCyc_GH6N_3354_MONOMER

6. Itaconate:CoA ligase (ADP-forming), EC 6.2.1.5
   CoA + itaconate(2-) + ATP <=> itaconyl-CoA(5-) + ADP + phosphate  (intracellular)
   Genes: sucC or sucD

Subsystem: C5-Branched dibasic acid metabolism